One subsystem of Arabidopsis_thaliana_SEED_model (jordandowell/MetabolicConstraintCobra), a genome-scale metabolic model of Arabidopsis thaliana: 4 reactions and 3 genes.
The model file names no subsystems; reactions are grouped by the subsystem or pathway that their identifiers have in BiGG, VMH, KEGG or MetaCyc, so a group may be only a fragment of its pathway.

1. Malonyl-CoA:4-Coumaroyl-CoA malonyltransferase(cyclizing), EC 2.3.1.74
   3 H+ + 3 Malonyl-CoA + 4-Coumaroyl-CoA => 4 CoA + 3 CO2 + Isosalipurpol  (cytosol_0)
   Genes: TT4

2. Malonyl-CoA:4-Coumaroyl-CoA malonyltransferase(cyclizing), EC 2.3.1.74
   3 H+ + 3 Malonyl-CoA + 4-Coumaroyl-CoA => 4 CoA + 3 CO2 + Isosalipurpol  (nucleus_0)
   Genes: TT4

3. Malonyl-CoA:4-Coumaroyl-CoA malonyltransferase(cyclizing), EC 2.3.1.74
   3 H+ + 3 Malonyl-CoA + 4-Coumaroyl-CoA => 4 CoA + 3 CO2 + Isosalipurpol  (endoplasmic_Reticulum_0)
   Genes: TT4

4. flavonoid,NADPH:oxygen oxidoreductase (3'-hydroxylating), EC 1.14.13.21, 1.14.13.88
   NADPH + O2 + H+ + Naringenin => H2O + NADP + Eriodictyol  (endoplasmic_Reticulum_0)
   Genes: CYP82G1 or TT7

Genes: TT4, CYP82G1, TT7

Subsystem: Flavonoid biosynthesis